Cardiolipin Biosynthesis CL(i-12:0/a-15:0/a-15:0/a-15:0) (SMP0049805, PW050713)

Organism: Homo sapiens
Category: Disease

Summary
Cardiolipin (CL) is an important component of the inner mitochondrial membrane where it constitutes about 20% of the total lipid composition. It is essential for the optimal function of numerous enzymes that are involved in mitochondrial energy metabolism. (Wikipedia) Cardiolipin biosynthesis occurs mainly in the mitochondria, but there also exists an alternative synthesis route for CDP-diacylglycerol that takes place in the endoplasmic reticulum. This second route may supplement this pathway. All membrane-localized enzymes are coloured dark green in the image. First, dihydroxyacetone phosphate (or glycerone phosphate) from glycolysis is used by the cytosolic enzyme glycerol-3-phosphate dehydrogenase [NAD(+)] to synthesize sn-glycerol 3-phosphate. Second, the mitochondrial outer membrane enzyme glycerol-3-phosphate acyltransferase esterifies an acyl-group to the sn-1 position of sn-glycerol 3-phosphate to form 1-acyl-sn-glycerol 3-phosphate (lysophosphatidic acid or LPA). Third, the enzyme 1-acyl-sn-glycerol-3-phosphate acyltransferase converts LPA into phosphatidic acid (PA or 1,2-diacyl-sn-glycerol 3-phosphate) by esterifying an acyl-group to the sn-2 position of the glycerol backbone. PA is then transferred to the inner mitochondrial membrane to continue cardiolipin synthesis. Fourth, magnesium-dependent phosphatidate cytidylyltransferase catalyzes the conversion of PA into CDP-diacylglycerol. Fifth, CDP-diacylglycerol--glycerol-3-phosphate 3-phosphatidyltransferase synthesizes phosphatidylglycerophosphate (PGP). Sixth, phosphatidylglycerophosphatase and protein-tyrosine phosphatase dephosphorylates PGP to form phosphatidylglycerol (PG). Last, cardiolipin synthase catalyzes the synthesis of cardiolipin by transferring a phosphatidyl group from a second CDP-diacylglycerol to PG. It requires a divalent metal cation cofactor. Newly synthesized cardiolipins undergo remodeling, a process carried out by the enzyme tafazzin. A mutated tafazzin gene disrupts this post-synthetic remodeling and causes Barth syndrome (BTHS), an X-linked human disease (PMID: 16973164). BTHS patients seem to lack acyl specificity and consequently, many potential cardiolipin species can exist (PMID: 16226238).

Steps
1. NADH + Dihydroxyacetone phosphate + Hydrogen Ion => NAD + Glycerol 3-phosphate; enzyme: Glycerol-3-phosphate dehydrogenase [NAD(+)], cytoplasmic (GPD1)
2. Isododecanoyl-CoA + Glycerol 3-phosphate => Coenzyme A + LPA(i-12:0/0:0); enzyme: Glycerol-3-phosphate acyltransferase 1, mitochondrial (GPAM)
3. LPA(i-12:0/0:0) + Anteisopentadecanoyl-CoA => Coenzyme A + PA(i-12:0/a-15:0); enzyme: 1-acyl-sn-glycerol-3-phosphate acyltransferase epsilon (AGPAT5)
4. Cytidine triphosphate + PA(i-12:0/a-15:0) => CDP-DG(i-12:0/a-15:0) + Pyrophosphate; enzyme: Phosphatidate cytidylyltransferase 2 (CDS2); EC 2.7.7.41
5. CDP-DG(i-12:0/a-15:0) + Glycerol 3-phosphate => Cytidine monophosphate + PGP(i-12:0/a-15:0); enzyme: CDP-diacylglycerol--glycerol-3-phosphate 3-phosphatidyltransferase, mitochondrial (PGS1); EC 2.7.8.5
6. Water + PGP(i-12:0/a-15:0) => PG(i-12:0/a-15:0) + Phosphate; enzyme: Phosphatidylglycerophosphatase and protein-tyrosine phosphatase 1 (PTPMT1)
7. CDP-DG(a-15:0/a-15:0) + PG(i-12:0/a-15:0) => Cytidine monophosphate + CL(i-12:0/a-15:0/a-15:0/a-15:0); enzyme: Cardiolipin synthase (CRLS1)

Linked pathways
Glycolysis via Dihydroxyacetone phosphate

Proteins
Phosphatidate cytidylyltransferase 2 (CDS2, O95674); Cardiolipin synthase (CRLS1, Q9UJA2); CDP-diacylglycerol--glycerol-3-phosphate 3-phosphatidyltransferase, mitochondrial (PGS1, Q32NB8); Glycerol-3-phosphate acyltransferase 1, mitochondrial (GPAM, Q9HCL2); Glycerol-3-phosphate dehydrogenase [NAD(+)], cytoplasmic (GPD1, P21695); Phosphatidylglycerophosphatase and protein-tyrosine phosphatase 1 (PTPMT1, Q8WUK0); 1-acyl-sn-glycerol-3-phosphate acyltransferase epsilon (AGPAT5, Q9NUQ2)

Metabolites
Anteisopentadecanoyl-CoA; CDP-DG(a-15:0/a-15:0); CDP-DG(i-12:0/a-15:0); CL(i-12:0/a-15:0/a-15:0/a-15:0); Coenzyme A; Cytidine monophosphate; Cytidine triphosphate; Dihydroxyacetone phosphate; Glycerol 3-phosphate; Hydrogen Ion; Isododecanoyl-CoA; LPA(i-12:0/0:0); NAD; NADH; PA(i-12:0/a-15:0); PG(i-12:0/a-15:0); PGP(i-12:0/a-15:0); Phosphate; Pyrophosphate; Water

References
PMID 16678169, PMID 21173190, PMID 22409430, PMID 18238778, PMID 16460752, PMID 24549054, PMID 7772607, PMID 14702039, PMID 17974005